SRR9206394.asm1 (Gibbons-Lab/2021_microbiome_course_data): Glycine, serine and threonine metabolism
Organism: an organism or community that the file does not name
8 reactions and 10 genes.
The model file names no subsystems; reactions are grouped by the subsystem or pathway that their identifiers have in BiGG, VMH, KEGG or MetaCyc, so a group may be only a fragment of its pathway.

1. ALAS
   Glycine + H+ + Succinyl-CoA ⇌ 5-Amino-4-oxopentanoate + CO2 + CoA  (cytosol)

2. CHOLD3
   Choline + NADP+ → Betaine aldehyde + H+ + NADPH  (cytosol)
   Genes: k141_66_188

3. Betaine-aldehyde dehydrogenase (BETALDHx), EC 1.2.1.8
   Betaine aldehyde + H2O + NAD+ → Glycine betaine + 2 H+ + NADH  (cytosol)

4. Glycine-cleavage complex (GCCa), EC 1.4.4.2
   Glycine + H+ + Lipoylprotein S2X → S Aminomethyldihydrolipoylprotein CH6NS2X + CO2  (cytosol)
   Genes: k141_95_47 or (k141_93_67 and k141_95_47) or (k141_34_80 and k141_56_29 and k141_95_47)

5. 2-Oxobutanoate dehydrogenase, cytosolic (OBDHc)
   2-Oxobutanoate + CoA + NAD+ → CO2 + NADH + Propanoyl-CoA  (cytosol)
   Genes: (k141_23_77 and k141_34_82) or (k141_34_82 and k141_71_124)

6. SERDA
   L-Serine → 2-aminoprop-2-enoate + H2O + H+  (cytosol)
   Genes: k141_93_86

7. APDH
   2-aminoprop-2-enoate + H2O + H+ → Ammonium + Pyruvate  (cytosol)

8. Serine racemase (SERR), EC 5.1.1.10, 5.1.1.18
   L-Serine ⇌ D-Serine  (cytosol)
   Genes: k141_9_64